A KEGG organism pathway
Organism: Malassezia sympodialis (Eukaryotes > Fungi > Basidiomycetes > Malasseziomycetes) (part 1 of 6)
The steps and any description are KEGG's general ones. This genome's genes are matched to them by orthology.

[Reaction sequence 1]
1) Palmitoyl-CoA <=> trans-Hexadec-2-enoyl-CoA. Palmitoyl-CoA + FAD <=> trans-Hexadec-2-enoyl-CoA + FADH2 (R01279, EC 1.3.3.6, 1.3.8.7). Catalysed by acyl-CoA oxidase: MSY001_3480; acyl-CoA dehydrogenase: MSY001_2837.
2) trans-Hexadec-2-enoyl-CoA <=> (S)-3-Hydroxyhexadecanoyl-CoA. (S)-3-Hydroxyhexadecanoyl-CoA <=> trans-Hexadec-2-enoyl-CoA + H2O (R04738, EC 4.2.1.17). Catalysed by enoyl-CoA hydratase: MSY001_1415.
3) (S)-3-Hydroxyhexadecanoyl-CoA <=> 3-Oxopalmitoyl-CoA. (S)-3-Hydroxyhexadecanoyl-CoA + NAD+ <=> 3-Oxopalmitoyl-CoA + NADH + H+ (R04737, EC 1.1.1.35). Catalysed by 3-hydroxyacyl-CoA dehydrogenase: MSY001_0418.
4) 3-Oxopalmitoyl-CoA <=> Tetradecanoyl-CoA + Acetyl-CoA. Tetradecanoyl-CoA + Acetyl-CoA <=> CoA + 3-Oxopalmitoyl-CoA (R03991, EC 2.3.1.16). Catalysed by acetyl-CoA acyltransferase 2: MSY001_0303; acetyl-CoA acyltransferase 1: MSY001_2986.
5) Tetradecanoyl-CoA <=> trans-Tetradec-2-enoyl-CoA. Tetradecanoyl-CoA + FAD <=> trans-Tetradec-2-enoyl-CoA + FADH2 (R03990, EC 1.3.3.6, 1.3.8.7). Catalysed by acyl-CoA oxidase: MSY001_3480; acyl-CoA dehydrogenase: MSY001_2837.
6) trans-Tetradec-2-enoyl-CoA <=> (S)-3-Hydroxytetradecanoyl-CoA. (S)-3-Hydroxytetradecanoyl-CoA <=> trans-Tetradec-2-enoyl-CoA + H2O (R04740, EC 4.2.1.17). Catalysed by enoyl-CoA hydratase: MSY001_1415.
7) (S)-3-Hydroxytetradecanoyl-CoA <=> 3-Oxotetradecanoyl-CoA. (S)-3-Hydroxytetradecanoyl-CoA + NAD+ <=> 3-Oxotetradecanoyl-CoA + NADH (R04739, EC 1.1.1.35). Catalysed by 3-hydroxyacyl-CoA dehydrogenase: MSY001_0418.
8) 3-Oxotetradecanoyl-CoA <=> Lauroyl-CoA + Acetyl-CoA. Lauroyl-CoA + Acetyl-CoA <=> CoA + 3-Oxotetradecanoyl-CoA (R03858, EC 2.3.1.16). Catalysed by acetyl-CoA acyltransferase 2: MSY001_0303; acetyl-CoA acyltransferase 1: MSY001_2986.
9) Lauroyl-CoA <=> 2-trans-Dodecenoyl-CoA. Lauroyl-CoA + FAD <=> 2-trans-Dodecenoyl-CoA + FADH2 (R03857, EC 1.3.3.6, 1.3.8.7). Catalysed by acyl-CoA oxidase: MSY001_3480; acyl-CoA dehydrogenase: MSY001_2837.
10) 2-trans-Dodecenoyl-CoA <=> (S)-3-Hydroxydodecanoyl-CoA. (S)-3-Hydroxydodecanoyl-CoA <=> 2-trans-Dodecenoyl-CoA + H2O (R04170, EC 4.2.1.17). Catalysed by enoyl-CoA hydratase: MSY001_1415.
11) (S)-3-Hydroxydodecanoyl-CoA <=> 3-Oxododecanoyl-CoA. (S)-3-Hydroxydodecanoyl-CoA + NAD+ <=> 3-Oxododecanoyl-CoA + NADH + H+ (R04741, EC 1.1.1.35). Catalysed by 3-hydroxyacyl-CoA dehydrogenase: MSY001_0418.
12) 3-Oxododecanoyl-CoA <=> Decanoyl-CoA + Acetyl-CoA. Decanoyl-CoA + Acetyl-CoA <=> CoA + 3-Oxododecanoyl-CoA (R04742, EC 2.3.1.16). Catalysed by acetyl-CoA acyltransferase 2: MSY001_0303; acetyl-CoA acyltransferase 1: MSY001_2986.
13) Decanoyl-CoA <=> trans-Dec-2-enoyl-CoA. Decanoyl-CoA + FAD <=> trans-Dec-2-enoyl-CoA + FADH2 (R04754, EC 1.3.3.6, 1.3.8.7). Catalysed by acyl-CoA oxidase: MSY001_3480; acyl-CoA dehydrogenase: MSY001_2837.
14) trans-Dec-2-enoyl-CoA <=> (S)-Hydroxydecanoyl-CoA. (S)-Hydroxydecanoyl-CoA <=> trans-Dec-2-enoyl-CoA + H2O (R04744, EC 4.2.1.17). Catalysed by enoyl-CoA hydratase: MSY001_1415.
15) (S)-Hydroxydecanoyl-CoA <=> 3-Oxodecanoyl-CoA. (S)-Hydroxydecanoyl-CoA + NAD+ <=> 3-Oxodecanoyl-CoA + NADH + H+ (R04743, EC 1.1.1.35). Catalysed by 3-hydroxyacyl-CoA dehydrogenase: MSY001_0418.
16) 3-Oxodecanoyl-CoA <=> Octanoyl-CoA + Acetyl-CoA. Octanoyl-CoA + Acetyl-CoA <=> CoA + 3-Oxodecanoyl-CoA (R03778, EC 2.3.1.16). Catalysed by acetyl-CoA acyltransferase 2: MSY001_0303; acetyl-CoA acyltransferase 1: MSY001_2986.
17) Octanoyl-CoA <=> trans-Oct-2-enoyl-CoA. Octanoyl-CoA + FAD <=> trans-Oct-2-enoyl-CoA + FADH2 (R03777, EC 1.3.3.6, 1.3.8.7). Catalysed by acyl-CoA oxidase: MSY001_3480; acyl-CoA dehydrogenase: MSY001_2837.
18) trans-Oct-2-enoyl-CoA <=> (S)-3-Hydroxyoctanoyl-CoA. (S)-3-Hydroxyoctanoyl-CoA <=> trans-Oct-2-enoyl-CoA + H2O (R04746, EC 4.2.1.17). Catalysed by enoyl-CoA hydratase: MSY001_1415.
19) (S)-3-Hydroxyoctanoyl-CoA <=> 3-Oxooctanoyl-CoA. (S)-3-Hydroxyoctanoyl-CoA + NAD+ <=> 3-Oxooctanoyl-CoA + NADH + H+ (R04745, EC 1.1.1.35). Catalysed by 3-hydroxyacyl-CoA dehydrogenase: MSY001_0418.
20) 3-Oxooctanoyl-CoA <=> Hexanoyl-CoA + Acetyl-CoA. Hexanoyl-CoA + Acetyl-CoA <=> CoA + 3-Oxooctanoyl-CoA (R04747, EC 2.3.1.16). Catalysed by acetyl-CoA acyltransferase 2: MSY001_0303; acetyl-CoA acyltransferase 1: MSY001_2986.
21) Hexanoyl-CoA <=> trans-Hex-2-enoyl-CoA. Hexanoyl-CoA + FAD <=> trans-Hex-2-enoyl-CoA + FADH2 (R04751, EC 1.3.3.6, 1.3.8.5, 1.3.8.7). Catalysed by acyl-CoA oxidase: MSY001_3480; acyl-CoA dehydrogenase: MSY001_2837; short-chain 2-methylacyl-CoA dehydrogenase: MSY001_2328.
22) trans-Hex-2-enoyl-CoA <=> (S)-Hydroxyhexanoyl-CoA. (S)-Hydroxyhexanoyl-CoA <=> trans-Hex-2-enoyl-CoA + H2O (R04749, EC 4.2.1.17). Catalysed by enoyl-CoA hydratase: MSY001_1415.
23) (S)-Hydroxyhexanoyl-CoA <=> 3-Oxohexanoyl-CoA. (S)-Hydroxyhexanoyl-CoA + NAD+ <=> 3-Oxohexanoyl-CoA + NADH + H+ (R04748, EC 1.1.1.35). Catalysed by 3-hydroxyacyl-CoA dehydrogenase: MSY001_0418.
24) 3-Oxohexanoyl-CoA <=> Butanoyl-CoA + Acetyl-CoA. Acetyl-CoA + Butanoyl-CoA <=> CoA + 3-Oxohexanoyl-CoA (R01177, EC 2.3.1.16, 2.3.1.9). Catalysed by acetyl-CoA C-acetyltransferase: MSY001_3446; acetyl-CoA acyltransferase 2: MSY001_0303; acetyl-CoA acyltransferase 1: MSY001_2986.
25) Butanoyl-CoA <=> Crotonoyl-CoA. Butanoyl-CoA + FAD <=> FADH2 + Crotonoyl-CoA (R01175, EC 1.3.3.6, 1.3.8.7). Catalysed by acyl-CoA oxidase: MSY001_3480; acyl-CoA dehydrogenase: MSY001_2837; short-chain 2-methylacyl-CoA dehydrogenase: MSY001_2328.
26) Crotonoyl-CoA <=> (S)-3-Hydroxybutanoyl-CoA. (S)-3-Hydroxybutanoyl-CoA <=> Crotonoyl-CoA + H2O (R03026, EC 4.2.1.17). Catalysed by enoyl-CoA hydratase: MSY001_1415.
27) (S)-3-Hydroxybutanoyl-CoA <=> Acetoacetyl-CoA. (S)-3-Hydroxybutanoyl-CoA + NAD+ <=> Acetoacetyl-CoA + NADH + H+ (R01975, EC 1.1.1.35). Catalysed by 3-hydroxyacyl-CoA dehydrogenase: MSY001_0418.
28) Acetoacetyl-CoA <=> Acetyl-CoA. 2 Acetyl-CoA <=> CoA + Acetoacetyl-CoA (R00238, EC 2.3.1.16, 2.3.1.9). Catalysed by acetyl-CoA C-acetyltransferase: MSY001_3446; acetyl-CoA acyltransferase 2: MSY001_0303; acetyl-CoA acyltransferase 1: MSY001_2986.

[Reaction sequence 2]
1) beta-D-Glucose 6-phosphate <=> D-Glucono-1,5-lactone 6-phosphate. beta-D-Glucose 6-phosphate + NADP+ <=> D-Glucono-1,5-lactone 6-phosphate + NADPH + H+ (R02736, EC 1.1.1.363, 1.1.1.49). Catalysed by glucose-6-phosphate 1-dehydrogenase: MSY001_2805. Alternatively: beta-D-Glucose 6-phosphate + NAD+ <=> D-Glucono-1,5-lactone 6-phosphate + NADH + H+ (R10907, EC 1.1.1.363). Catalysed by glucose-6-phosphate 1-dehydrogenase: MSY001_2805.
2) D-Glucono-1,5-lactone 6-phosphate <=> 6-Phospho-D-gluconate. D-Glucono-1,5-lactone 6-phosphate + H2O <=> 6-Phospho-D-gluconate (R02035, EC 3.1.1.31). Catalysed by 6-phosphogluconolactonase: MSY001_1120.
3) 6-Phospho-D-gluconate <=> D-Ribulose 5-phosphate. 6-Phospho-D-gluconate + NADP+ <=> D-Ribulose 5-phosphate + CO2 + NADPH + H+ (R01528, EC 1.1.1.44). Catalysed by 6-phosphogluconate dehydrogenase: MSY001_1525. Alternatively: 6-Phospho-D-gluconate + NAD+ <=> D-Ribulose 5-phosphate + CO2 + NADH + H+ (R10221, EC 1.1.1.343). Catalysed by 6-phosphogluconate dehydrogenase: MSY001_1525.
4) D-Ribulose 5-phosphate <=> D-Xylulose 5-phosphate (R01529, EC 5.1.3.1). Catalysed by ribulose-phosphate 3-epimerase: MSY001_0974.
5) From the product of step 3: D-Ribulose 5-phosphate <=> D-Ribose 5-phosphate. D-Ribose 5-phosphate <=> D-Ribulose 5-phosphate (R01056, EC 5.3.1.6). Catalysed by ribose 5-phosphate isomerase A: MSY001_2885.
6) D-Ribose 5-phosphate + D-Xylulose 5-phosphate <=> Sedoheptulose 7-phosphate + D-Glyceraldehyde 3-phosphate. Sedoheptulose 7-phosphate + D-Glyceraldehyde 3-phosphate <=> D-Ribose 5-phosphate + D-Xylulose 5-phosphate (R01641, EC 2.2.1.1). Catalysed by transketolase: MSY001_0778.
7) Sedoheptulose 7-phosphate + D-Glyceraldehyde 3-phosphate <=> D-Erythrose 4-phosphate + D-Fructose 6-phosphate (R08575, EC 2.2.1.2). Catalysed by transaldolase: MSY001_3237.
8) D-Erythrose 4-phosphate + D-Xylulose 5-phosphate <=> D-Fructose 6-phosphate + D-Glyceraldehyde 3-phosphate. D-Fructose 6-phosphate + D-Glyceraldehyde 3-phosphate <=> D-Erythrose 4-phosphate + D-Xylulose 5-phosphate (R01067, EC 2.2.1.1). Catalysed by transketolase: MSY001_0778.
9) D-Fructose 6-phosphate <=> alpha-D-Glucose 6-phosphate. alpha-D-Glucose 6-phosphate <=> D-Fructose 6-phosphate (R13199, EC 5.3.1.9). Catalysed by glucose-6-phosphate isomerase: MSY001_1497.
10) alpha-D-Glucose 6-phosphate <=> beta-D-Glucose 6-phosphate (R02739, EC 5.3.1.9). Catalysed by glucose-6-phosphate isomerase: MSY001_1497.

[Reaction sequence 3]
1) Pyruvate <=> (S)-2-Acetolactate. (S)-2-Acetolactate + CO2 <=> 2 Pyruvate (R00226, EC 2.2.1.6). Catalysed by acetolactate synthase I/II/III large subunit: MSY001_2312; acetolactate synthase I/III small subunit: MSY001_1689.
2) (S)-2-Acetolactate <=> 3-Hydroxy-3-methyl-2-oxobutanoic acid (R05071, EC 1.1.1.86). Catalysed by ketol-acid reductoisomerase: MSY001_3109.
3) 3-Hydroxy-3-methyl-2-oxobutanoic acid => (R)-2,3-Dihydroxy-3-methylbutanoate. (R)-2,3-Dihydroxy-3-methylbutanoate + NADP+ <=> 3-Hydroxy-3-methyl-2-oxobutanoic acid + NADPH + H+ (R04440, EC 1.1.1.86). Catalysed by ketol-acid reductoisomerase: MSY001_3109.
* Alternative to steps 2-3: (S)-2-Acetolactate => (R)-2,3-Dihydroxy-3-methylbutanoate. (R)-2,3-Dihydroxy-3-methylbutanoate + NADP+ <=> (S)-2-Acetolactate + NADPH + H+ (R04439, EC 1.1.1.86). Catalysed by ketol-acid reductoisomerase: MSY001_3109.
4) (R)-2,3-Dihydroxy-3-methylbutanoate <=> 3-Methyl-2-oxobutanoic acid. (R)-2,3-Dihydroxy-3-methylbutanoate <=> 3-Methyl-2-oxobutanoic acid + H2O (R04441, EC 4.2.1.9). Catalysed by dihydroxy-acid dehydratase: MSY001_0073.
5) 3-Methyl-2-oxobutanoic acid <=> L-Valine. L-Valine + 2-Oxoglutarate <=> 3-Methyl-2-oxobutanoic acid + L-Glutamate (R01214, EC 2.6.1.42). Catalysed by branched-chain amino acid aminotransferase: MSY001_1022.
6) New starting compound: 2-Oxobutanoate <=> (S)-2-Aceto-2-hydroxybutanoate. Pyruvate + 2-Oxobutanoate <=> (S)-2-Aceto-2-hydroxybutanoate + CO2 (R08648, EC 2.2.1.6). Catalysed by acetolactate synthase I/II/III large subunit: MSY001_2312; acetolactate synthase I/III small subunit: MSY001_1689.
7) (S)-2-Aceto-2-hydroxybutanoate <=> (R)-3-Hydroxy-3-methyl-2-oxopentanoate (R05069, EC 1.1.1.86). Catalysed by ketol-acid reductoisomerase: MSY001_3109.
8) (R)-3-Hydroxy-3-methyl-2-oxopentanoate => (R)-2,3-Dihydroxy-3-methylpentanoate. (R)-2,3-Dihydroxy-3-methylpentanoate + NADP+ <=> (R)-3-Hydroxy-3-methyl-2-oxopentanoate + NADPH + H+ (R05068, EC 1.1.1.86). Catalysed by ketol-acid reductoisomerase: MSY001_3109.
9) (R)-2,3-Dihydroxy-3-methylpentanoate <=> (S)-3-Methyl-2-oxopentanoic acid. (R)-2,3-Dihydroxy-3-methylpentanoate <=> (S)-3-Methyl-2-oxopentanoic acid + H2O (R05070, EC 4.2.1.9). Catalysed by dihydroxy-acid dehydratase: MSY001_0073.
10) (S)-3-Methyl-2-oxopentanoic acid <=> L-Isoleucine. L-Isoleucine + 2-Oxoglutarate <=> (S)-3-Methyl-2-oxopentanoic acid + L-Glutamate (R02199, EC 2.6.1.42). Catalysed by branched-chain amino acid aminotransferase: MSY001_1022.

[Reaction sequence 4 (genes listed for only part of it)]
1) 5-Phospho-alpha-D-ribose 1-diphosphate + L-Glutamine <=> 5-Phosphoribosylamine. 5-Phosphoribosylamine + Diphosphate + L-Glutamate <=> L-Glutamine + 5-Phospho-alpha-D-ribose 1-diphosphate + H2O (R01072, EC 2.4.2.14). Catalysed by amidophosphoribosyltransferase: MSY001_1788.
2) 5-Phosphoribosylamine <=> 5'-Phosphoribosylglycinamide. ATP + 5-Phosphoribosylamine + Glycine <=> ADP + Orthophosphate + 5'-Phosphoribosylglycinamide (R04144, EC 6.3.4.13). Catalysed by phosphoribosylamine--glycine ligase / phosphoribosylformylglycinamidine cyclo-ligase: MSY001_0893.
3) 5'-Phosphoribosylglycinamide <=> 5'-Phosphoribosyl-N-formylglycinamide. 10-Formyltetrahydrofolate + 5'-Phosphoribosylglycinamide <=> Tetrahydrofolate + 5'-Phosphoribosyl-N-formylglycinamide (R04325, EC 2.1.2.2). Catalysed by phosphoribosylglycinamide formyltransferase: MSY001_0724.
4) 5'-Phosphoribosyl-N-formylglycinamide <=> 2-(Formamido)-N1-(5'-phosphoribosyl)acetamidine. ATP + 5'-Phosphoribosyl-N-formylglycinamide + L-Glutamine + H2O <=> ADP + Orthophosphate + 2-(Formamido)-N1-(5'-phosphoribosyl)acetamidine + L-Glutamate (R04463, EC 6.3.5.3). Catalysed by phosphoribosylformylglycinamidine synthase: MSY001_2543.
5) 2-(Formamido)-N1-(5'-phosphoribosyl)acetamidine <=> Aminoimidazole ribotide. ATP + 2-(Formamido)-N1-(5'-phosphoribosyl)acetamidine <=> ADP + Orthophosphate + Aminoimidazole ribotide (R04208, EC 6.3.3.1). Catalysed by phosphoribosylamine--glycine ligase / phosphoribosylformylglycinamidine cyclo-ligase: MSY001_0893.
6) Aminoimidazole ribotide <=> 5-Carboxyamino-1-(5-phospho-D-ribosyl)imidazole. Reaction R07404. No gene is listed for this step.
7) 5-Carboxyamino-1-(5-phospho-D-ribosyl)imidazole <=> 1-(5-Phospho-D-ribosyl)-5-amino-4-imidazolecarboxylate. Reaction R07405. No gene is listed for this step.
* Alternative to steps 6-7: Aminoimidazole ribotide <=> 1-(5-Phospho-D-ribosyl)-5-amino-4-imidazolecarboxylate. 1-(5-Phospho-D-ribosyl)-5-amino-4-imidazolecarboxylate <=> Aminoimidazole ribotide + CO2 (R04209, EC 4.1.1.21). Catalysed by phosphoribosylaminoimidazole carboxylase: MSY001_0173.
8) 1-(5-Phospho-D-ribosyl)-5-amino-4-imidazolecarboxylate <=> 1-(5'-Phosphoribosyl)-5-amino-4-(N-succinocarboxamide)-imidazole. ATP + 1-(5-Phospho-D-ribosyl)-5-amino-4-imidazolecarboxylate + L-Aspartate <=> ADP + Orthophosphate + 1-(5'-Phosphoribosyl)-5-amino-4-(N-succinocarboxamide)-imidazole (R04591, EC 6.3.2.6). Catalysed by phosphoribosylaminoimidazole-succinocarboxamide synthase: MSY001_1055.
9) 1-(5'-Phosphoribosyl)-5-amino-4-(N-succinocarboxamide)-imidazole <=> 1-(5'-Phosphoribosyl)-5-amino-4-imidazolecarboxamide. 1-(5'-Phosphoribosyl)-5-amino-4-(N-succinocarboxamide)-imidazole <=> Fumarate + 1-(5'-Phosphoribosyl)-5-amino-4-imidazolecarboxamide (R04559, EC 4.3.2.2). Catalysed by adenylosuccinate lyase: MSY001_2065.
10) 1-(5'-Phosphoribosyl)-5-amino-4-imidazolecarboxamide <=> 1-(5'-Phosphoribosyl)-5-formamido-4-imidazolecarboxamide. 10-Formyltetrahydrofolate + 1-(5'-Phosphoribosyl)-5-amino-4-imidazolecarboxamide <=> Tetrahydrofolate + 1-(5'-Phosphoribosyl)-5-formamido-4-imidazolecarboxamide (R04560, EC 2.1.2.3). Catalysed by phosphoribosylaminoimidazolecarboxamide formyltransferase / IMP cyclohydrolase: MSY001_1680.
11) 1-(5'-Phosphoribosyl)-5-formamido-4-imidazolecarboxamide <=> IMP. IMP + H2O <=> 1-(5'-Phosphoribosyl)-5-formamido-4-imidazolecarboxamide (R01127, EC 3.5.4.10). Catalysed by phosphoribosylaminoimidazolecarboxamide formyltransferase / IMP cyclohydrolase: MSY001_1680.

[Reaction sequence 5]
1) alpha-D-Glucose <=> alpha-D-Glucose 6-phosphate. ATP + alpha-D-Glucose <=> ADP + alpha-D-Glucose 6-phosphate (R01786, EC 2.7.1.1). Catalysed by hexokinase: MSY001_0618.
2) alpha-D-Glucose 6-phosphate <=> D-Fructose 6-phosphate. Reaction R13199 (MSY001_1497), as in step 9 of reaction sequence 2.
3) D-Fructose 6-phosphate <=> D-Fructose 1,6-bisphosphate. ATP + D-Fructose 6-phosphate <=> ADP + D-Fructose 1,6-bisphosphate (R00756, EC 2.7.1.11). Catalysed by 6-phosphofructokinase 1: MSY001_2148.
4) D-Fructose 1,6-bisphosphate <=> Glycerone phosphate + D-Glyceraldehyde 3-phosphate (R01068, EC 4.1.2.13). Catalysed by fructose-bisphosphate aldolase, class II: MSY001_1949.
5) Glycerone phosphate <=> D-Glyceraldehyde 3-phosphate. D-Glyceraldehyde 3-phosphate <=> Glycerone phosphate (R01015, EC 5.3.1.1). Catalysed by triosephosphate isomerase (TIM): MSY001_1678.
6) D-Glyceraldehyde 3-phosphate <=> 3-Phospho-D-glyceroyl phosphate. D-Glyceraldehyde 3-phosphate + Orthophosphate + NAD+ <=> 3-Phospho-D-glyceroyl phosphate + NADH + H+ (R01061, EC 1.2.1.12). Catalysed by glyceraldehyde 3-phosphate dehydrogenase (phosphorylating): MSY001_2661.
7) 3-Phospho-D-glyceroyl phosphate <=> 3-Phospho-D-glycerate. ATP + 3-Phospho-D-glycerate <=> ADP + 3-Phospho-D-glyceroyl phosphate (R01512, EC 2.7.2.3). Catalysed by phosphoglycerate kinase: MSY001_2922.
8) 3-Phospho-D-glycerate <=> 2-Phospho-D-glycerate. 2-Phospho-D-glycerate <=> 3-Phospho-D-glycerate (R01518, EC 5.4.2.11). Catalysed by 2,3-bisphosphoglycerate-dependent phosphoglycerate mutase: MSY001_0483.
9) 2-Phospho-D-glycerate <=> Phosphoenolpyruvate. 2-Phospho-D-glycerate <=> Phosphoenolpyruvate + H2O (R00658, EC 4.2.1.11). Catalysed by enolase 1/2/3: MSY001_0311.
10) Phosphoenolpyruvate <=> Pyruvate. ATP + Pyruvate <=> ADP + Phosphoenolpyruvate (R00200, EC 2.7.1.40). Catalysed by pyruvate kinase: MSY001_3095.

[Reaction sequence 6]
1) ADP <=> dADP. dADP + Thioredoxin disulfide + H2O <=> Thioredoxin + ADP (R02017, EC 1.17.4.1). Catalysed by ribonucleoside-diphosphate reductase subunit M1: MSY001_3388; ribonucleoside-diphosphate reductase subunit M2: MSY001_3395.
2) dADP <=> dATP. ATP + dADP <=> ADP + dATP (R01137, EC 2.7.4.6). Catalysed by nucleoside-diphosphate kinase: MSY001_0473, MSY001_2089.
3) New starting compound: GDP <=> dGDP. dGDP + Thioredoxin disulfide + H2O <=> GDP + Thioredoxin (R02019, EC 1.17.4.1). Catalysed by ribonucleoside-diphosphate reductase subunit M1: MSY001_3388; ribonucleoside-diphosphate reductase subunit M2: MSY001_3395.
4) dGDP <=> dGTP. ATP + dGDP <=> ADP + dGTP (R01857, EC 2.7.4.6). Catalysed by nucleoside-diphosphate kinase: MSY001_0473, MSY001_2089.
5) New starting compound: CDP <=> dCDP. dCDP + Thioredoxin disulfide + H2O <=> Thioredoxin + CDP (R02024, EC 1.17.4.1). Catalysed by ribonucleoside-diphosphate reductase subunit M1: MSY001_3388; ribonucleoside-diphosphate reductase subunit M2: MSY001_3395.
6) dCDP <=> dCTP. ATP + dCDP <=> ADP + dCTP (R02326, EC 2.7.4.6). Catalysed by nucleoside-diphosphate kinase: MSY001_0473, MSY001_2089.
7) New starting compound: UDP <=> dUDP. dUDP + Thioredoxin disulfide + H2O <=> Thioredoxin + UDP (R02018, EC 1.17.4.1). Catalysed by ribonucleoside-diphosphate reductase subunit M1: MSY001_3388; ribonucleoside-diphosphate reductase subunit M2: MSY001_3395.
8) dUDP <=> dUTP. ATP + dUDP <=> ADP + dUTP (R02331, EC 2.7.4.6). Catalysed by nucleoside-diphosphate kinase: MSY001_0473, MSY001_2089.

[Reaction sequence 7]
1) Oxaloacetate <=> Phosphoenolpyruvate. ATP + Oxaloacetate <=> ADP + Phosphoenolpyruvate + CO2 (R00341, EC 4.1.1.49). Catalysed by phosphoenolpyruvate carboxykinase (ATP): MSY001_2505.
2) Phosphoenolpyruvate <=> 2-Phospho-D-glycerate. Reaction R00658 (MSY001_0311), as in step 9 of reaction sequence 5.
3) 2-Phospho-D-glycerate <=> 3-Phospho-D-glycerate. Reaction R01518 (MSY001_0483), as in step 8 of reaction sequence 5.
4) 3-Phospho-D-glycerate <=> 3-Phospho-D-glyceroyl phosphate. Reaction R01512 (MSY001_2922), as in step 7 of reaction sequence 5.
5) 3-Phospho-D-glyceroyl phosphate <=> D-Glyceraldehyde 3-phosphate. Reaction R01061 (MSY001_2661), as in step 6 of reaction sequence 5.
6) D-Glyceraldehyde 3-phosphate <=> Glycerone phosphate. Reaction R01015 (MSY001_1678), as in step 5 of reaction sequence 5.
7) Glycerone phosphate + D-Glyceraldehyde 3-phosphate <=> D-Fructose 1,6-bisphosphate. Reaction R01068 (MSY001_1949), as in step 4 of reaction sequence 5.
8) D-Fructose 1,6-bisphosphate <=> D-Fructose 6-phosphate. D-Fructose 1,6-bisphosphate + H2O <=> D-Fructose 6-phosphate + Orthophosphate (R00762, EC 3.1.3.11). Catalysed by fructose-1,6-bisphosphatase I: MSY001_2690.

[Reaction sequence 8]
1) Phosphoenolpyruvate + D-Erythrose 4-phosphate <=> 2-Dehydro-3-deoxy-D-arabino-heptonate 7-phosphate. Phosphoenolpyruvate + D-Erythrose 4-phosphate + H2O <=> 2-Dehydro-3-deoxy-D-arabino-heptonate 7-phosphate + Orthophosphate (R01826, EC 2.5.1.54). Catalysed by 3-deoxy-7-phosphoheptulonate synthase: MSY001_0379, MSY001_1031, MSY001_1826.
2) 2-Dehydro-3-deoxy-D-arabino-heptonate 7-phosphate <=> 3-Dehydroquinate. 2-Dehydro-3-deoxy-D-arabino-heptonate 7-phosphate <=> 3-Dehydroquinate + Orthophosphate (R03083, EC 4.2.3.4). Catalysed by pentafunctional AROM polypeptide: MSY001_2204.
3) 3-Dehydroquinate <=> 3-Dehydroshikimate. 3-Dehydroquinate <=> 3-Dehydroshikimate + H2O (R03084, EC 4.2.1.10). Catalysed by pentafunctional AROM polypeptide: MSY001_2204.
4) 3-Dehydroshikimate <=> Shikimate. Shikimate + NADP+ <=> 3-Dehydroshikimate + NADPH + H+ (R02413, EC 1.1.1.25). Catalysed by pentafunctional AROM polypeptide: MSY001_2204.
5) Shikimate <=> Shikimate 3-phosphate. ATP + Shikimate <=> ADP + Shikimate 3-phosphate (R02412, EC 2.7.1.71). Catalysed by pentafunctional AROM polypeptide: MSY001_2204.
6) Shikimate 3-phosphate <=> 5-O-(1-Carboxyvinyl)-3-phosphoshikimate. Phosphoenolpyruvate + Shikimate 3-phosphate <=> Orthophosphate + 5-O-(1-Carboxyvinyl)-3-phosphoshikimate (R03460, EC 2.5.1.19). Catalysed by pentafunctional AROM polypeptide: MSY001_2204.
7) 5-O-(1-Carboxyvinyl)-3-phosphoshikimate <=> Chorismate. 5-O-(1-Carboxyvinyl)-3-phosphoshikimate <=> Chorismate + Orthophosphate (R01714, EC 4.2.3.5). Catalysed by chorismate synthase: MSY001_0709.

[Reaction sequence 9]
1) 2-Oxoglutarate + Enzyme N6-(lipoyl)lysine => [Dihydrolipoyllysine-residue succinyltransferase] S-succinyldihydrolipoyllysine. 2-Oxoglutarate + Thiamin diphosphate <=> 3-Carboxy-1-hydroxypropyl-ThPP + CO2 (R00621, EC 1.2.4.2). Catalysed by 2-oxoglutarate dehydrogenase E1 component: MSY001_0694. Then: 3-Carboxy-1-hydroxypropyl-ThPP + Enzyme N6-(lipoyl)lysine <=> [Dihydrolipoyllysine-residue succinyltransferase] S-succinyldihydrolipoyllysine + Thiamin diphosphate (R03316, EC 1.2.4.2). Catalysed by 2-oxoglutarate dehydrogenase E1 component: MSY001_0694. Alternatively: 2-Oxoglutarate + Enzyme N6-(lipoyl)lysine <=> [Dihydrolipoyllysine-residue succinyltransferase] S-succinyldihydrolipoyllysine + CO2 (R01700, EC 1.2.4.2). Catalysed by 2-oxoglutarate dehydrogenase E1 component: MSY001_0694.
2) [Dihydrolipoyllysine-residue succinyltransferase] S-succinyldihydrolipoyllysine => Succinyl-CoA + Enzyme N6-(dihydrolipoyl)lysine. Succinyl-CoA + Enzyme N6-(dihydrolipoyl)lysine <=> CoA + [Dihydrolipoyllysine-residue succinyltransferase] S-succinyldihydrolipoyllysine (R02570, EC 2.3.1.61). Catalysed by 2-oxoglutarate dehydrogenase E2 component (dihydrolipoamide succinyltransferase): MSY001_2855.
3) Enzyme N6-(dihydrolipoyl)lysine <=> Enzyme N6-(lipoyl)lysine. Enzyme N6-(dihydrolipoyl)lysine + NAD+ <=> Enzyme N6-(lipoyl)lysine + NADH + H+ (R07618, EC 1.8.1.4). Catalysed by dihydrolipoyl dehydrogenase: MSY001_2646.
4) Succinyl-CoA <=> Succinate. GTP + Succinate + CoA <=> GDP + Orthophosphate + Succinyl-CoA (R00432, EC 6.2.1.4). Catalysed by succinyl-CoA synthetase alpha subunit: MSY001_2053; succinyl-CoA synthetase beta subunit: MSY001_2828. Alternatively: ITP + Succinate + CoA <=> IDP + Orthophosphate + Succinyl-CoA (R00727, EC 6.2.1.4). Catalysed by succinyl-CoA synthetase alpha subunit: MSY001_2053; succinyl-CoA synthetase beta subunit: MSY001_2828.
5) Succinate <=> Fumarate. Quinone + Succinate <=> Hydroquinone + Fumarate (R02164, EC 1.3.5.1). Catalysed by succinate dehydrogenase (ubiquinone) flavoprotein subunit: MSY001_1656; succinate dehydrogenase (ubiquinone) iron-sulfur subunit: MSY001_2878; succinate dehydrogenase (ubiquinone) cytochrome b560 subunit: MSY001_1508; succinate dehydrogenase (ubiquinone) membrane anchor subunit: MSY001_1102.
6) Fumarate <=> (S)-Malate. (S)-Malate <=> Fumarate + H2O (R01082, EC 4.2.1.2). Catalysed by fumarate hydratase, class II: MSY001_0899.
7) (S)-Malate <=> Oxaloacetate. (S)-Malate + NAD+ <=> Oxaloacetate + NADH + H+ (R00342, EC 1.1.1.37). Catalysed by malate dehydrogenase: Mala_s_4 (MSY001_0149), MSY001_1828.

[Reaction sequence 10]
1) L-Aspartate <=> 4-Phospho-L-aspartate. ATP + L-Aspartate <=> ADP + 4-Phospho-L-aspartate (R00480, EC 2.7.2.4). Catalysed by aspartate kinase: MSY001_3476.
2) 4-Phospho-L-aspartate <=> L-Aspartate 4-semialdehyde. L-Aspartate 4-semialdehyde + Orthophosphate + NADP+ <=> 4-Phospho-L-aspartate + NADPH + H+ (R02291, EC 1.2.1.11). Catalysed by aspartate-semialdehyde dehydrogenase: MSY001_0072.
3) L-Aspartate 4-semialdehyde <=> L-Homoserine. L-Homoserine + NAD+ <=> L-Aspartate 4-semialdehyde + NADH + H+ (R01773, EC 1.1.1.3). Catalysed by homoserine dehydrogenase: MSY001_1751. Alternatively: L-Homoserine + NADP+ <=> L-Aspartate 4-semialdehyde + NADPH + H+ (R01775, EC 1.1.1.3). Catalysed by homoserine dehydrogenase: MSY001_1751.
4) L-Homoserine <=> O-Phospho-L-homoserine. ATP + L-Homoserine <=> ADP + O-Phospho-L-homoserine (R01771, EC 2.7.1.39). Catalysed by homoserine kinase: MSY001_2977.
5) O-Phospho-L-homoserine <=> L-Threonine. O-Phospho-L-homoserine + H2O <=> L-Threonine + Orthophosphate (R01466, EC 4.2.3.1). Catalysed by threonine synthase: MSY001_1204.

[Reaction sequence 11]
1) L-Glutamate <=> N-Acetyl-L-glutamate. Acetyl-CoA + L-Glutamate <=> CoA + N-Acetyl-L-glutamate (R00259, EC 2.3.1.1). Catalysed by amino-acid N-acetyltransferase: MSY001_1693; glutamate N-acetyltransferase / amino-acid N-acetyltransferase: MSY001_2989.
2) N-Acetyl-L-glutamate <=> N-Acetyl-L-glutamate 5-phosphate. ATP + N-Acetyl-L-glutamate <=> ADP + N-Acetyl-L-glutamate 5-phosphate (R02649, EC 2.7.2.8). Catalysed by N-acetyl-gamma-glutamyl-phosphate reductase / acetylglutamate kinase: MSY001_0488.
3) N-Acetyl-L-glutamate 5-phosphate <=> N-Acetyl-L-glutamate 5-semialdehyde. N-Acetyl-L-glutamate 5-semialdehyde + Orthophosphate + NADP+ <=> N-Acetyl-L-glutamate 5-phosphate + NADPH + H+ (R03443, EC 1.2.1.38). Catalysed by N-acetyl-gamma-glutamyl-phosphate reductase / acetylglutamate kinase: MSY001_0488.
4) N-Acetyl-L-glutamate 5-semialdehyde <=> N-Acetylornithine. N-Acetylornithine + 2-Oxoglutarate <=> N-Acetyl-L-glutamate 5-semialdehyde + L-Glutamate (R02283, EC 2.6.1.11). Catalysed by acetylornithine aminotransferase: MSY001_1785.
5) N-Acetylornithine <=> L-Ornithine. N-Acetylornithine + L-Glutamate <=> L-Ornithine + N-Acetyl-L-glutamate (R02282, EC 2.3.1.35). Catalysed by glutamate N-acetyltransferase / amino-acid N-acetyltransferase: MSY001_2989.

[Reaction sequence 12]
1) IMP <=> Xanthosine 5'-phosphate. IMP + NAD+ + H2O <=> Xanthosine 5'-phosphate + NADH + H+ (R01130, EC 1.1.1.205). Catalysed by IMP dehydrogenase: MSY001_2027.
2) Xanthosine 5'-phosphate <=> GMP. ATP + Xanthosine 5'-phosphate + Ammonia <=> AMP + Diphosphate + GMP (R01230, EC 6.3.5.2). Catalysed by GMP synthase (glutamine-hydrolysing): MSY001_1505. Alternatively: ATP + Xanthosine 5'-phosphate + L-Glutamine + H2O <=> AMP + Diphosphate + GMP + L-Glutamate (R01231, EC 6.3.5.2). Catalysed by GMP synthase (glutamine-hydrolysing): MSY001_1505.
3) GMP <=> GDP. ATP + GMP <=> ADP + GDP (R00332, EC 2.7.4.8). Catalysed by guanylate kinase: MSY001_0339.
4) GDP <=> GTP. ATP + GDP <=> ADP + GTP (R00330, EC 2.7.4.6). Catalysed by nucleoside-diphosphate kinase: MSY001_0473, MSY001_2089.

[Reaction sequence 13]
1) UMP <=> UDP. ATP + UMP <=> ADP + UDP (R00158, EC 2.7.4.14). Catalysed by UMP-CMP kinase: MSY001_2214.
2) UDP <=> UTP. ATP + UDP <=> ADP + UTP (R00156, EC 2.7.4.6). Catalysed by nucleoside-diphosphate kinase: MSY001_0473, MSY001_2089.
3) UTP <=> CTP. ATP + UTP + Ammonia <=> ADP + Orthophosphate + CTP (R00571, EC 6.3.4.2). Catalysed by CTP synthase: MSY001_1646. Alternatively: ATP + UTP + L-Glutamine + H2O <=> ADP + Orthophosphate + CTP + L-Glutamate (R00573, EC 6.3.4.2). Catalysed by CTP synthase: MSY001_1646.
4) CTP <=> CDP. ATP + CDP <=> ADP + CTP (R00570, EC 2.7.4.6). Catalysed by nucleoside-diphosphate kinase: MSY001_0473, MSY001_2089.

[Reaction sequence 14]
1) Tetrahydrofolate <=> 5,10-Methylenetetrahydrofolate. 5,10-Methylenetetrahydrofolate + Glycine + H2O <=> Tetrahydrofolate + L-Serine (R00945, EC 2.1.2.1). Catalysed by glycine hydroxymethyltransferase: MSY001_2961.
2) 5,10-Methylenetetrahydrofolate <=> 5,10-Methenyltetrahydrofolate. 5,10-Methylenetetrahydrofolate + NADP+ <=> 5,10-Methenyltetrahydrofolate + NADPH (R01220, EC 1.5.1.5). Catalysed by methylenetetrahydrofolate dehydrogenase (NADP+) / methenyltetrahydrofolate cyclohydrolase / formyltetrahydrofolate synthetase: MSY001_0381. Alternatively: 5,10-Methylenetetrahydrofolate + NAD+ <=> 5,10-Methenyltetrahydrofolate + NADH (R01218, EC 1.5.1.15). Catalysed by methylenetetrahydrofolate dehydrogenase (NAD+): MSY001_1816.
3) 5,10-Methenyltetrahydrofolate <=> 10-Formyltetrahydrofolate. 5,10-Methenyltetrahydrofolate + H2O <=> 10-Formyltetrahydrofolate + H+ (R01655, EC 3.5.4.9). Catalysed by methylenetetrahydrofolate dehydrogenase (NADP+) / methenyltetrahydrofolate cyclohydrolase / formyltetrahydrofolate synthetase: MSY001_0381.
4) 10-Formyltetrahydrofolate <=> Tetrahydrofolate. Tetrahydrofolate + Formate + ATP <=> ADP + Orthophosphate + 10-Formyltetrahydrofolate (R00943, EC 6.3.4.3). Catalysed by methylenetetrahydrofolate dehydrogenase (NADP+) / methenyltetrahydrofolate cyclohydrolase / formyltetrahydrofolate synthetase: MSY001_0381.

[Reaction sequence 15]
1) Pimeloyl-[acyl-carrier protein] <=> 8-Amino-7-oxononanoate. Pimeloyl-[acyl-carrier protein] + L-Alanine <=> 8-Amino-7-oxononanoate + Acyl-carrier protein + CO2 (R10124, EC 2.3.1.47). Catalysed by 8-amino-7-oxononanoate synthase: MSY001_1344.
2) New starting compound: Pimeloyl-CoA <=> 8-Amino-7-oxononanoate. Pimeloyl-CoA + L-Alanine <=> 8-Amino-7-oxononanoate + CoA + CO2 (R03210, EC 2.3.1.47). Catalysed by 8-amino-7-oxononanoate synthase: MSY001_1344.
3) 8-Amino-7-oxononanoate <=> 7,8-Diaminononanoate. S-Adenosyl-L-methionine + 8-Amino-7-oxononanoate <=> S-Adenosyl-4-methylthio-2-oxobutanoate + 7,8-Diaminononanoate (R03231, EC 2.6.1.62). Catalysed by bifunctional dethiobiotin synthetase / spermidine---8-amino-7-oxononanoate transaminase: MSY001_1396.
4) 7,8-Diaminononanoate <=> Dethiobiotin. ATP + 7,8-Diaminononanoate + CO2 <=> ADP + Orthophosphate + Dethiobiotin (R03182, EC 6.3.3.3). Catalysed by bifunctional dethiobiotin synthetase / spermidine---8-amino-7-oxononanoate transaminase: MSY001_1396.
5) Dethiobiotin <=> Biotin. Dethiobiotin + Sulfur donor + 2 S-Adenosyl-L-methionine + 2 e- + 2 H+ <=> Biotin + 2 L-Methionine + 2 5'-Deoxyadenosine (R01078, EC 2.8.1.6). Catalysed by biotin synthase: MSY001_0820.

[Reaction sequence 16]
1) (Glc)3 (GlcNAc)2 (Man)9 (Asn)1 <=> (Glc)2 (GlcNAc)2 (Man)9 (Asn)1. H2O + G00009 <=> beta-D-Glucose + G00171 (R05979, EC 3.2.1.106). Catalysed by mannosyl-oligosaccharide glucosidase: MSY001_0793.
2) (Glc)2 (GlcNAc)2 (Man)9 (Asn)1 <=> (Glc)1 (GlcNAc)2 (Man)9 (Asn)1. H2O + G00171 <=> D-Glucose + G00010 (R05980, EC 3.2.1.207). Catalysed by mannosyl-oligosaccharide alpha-1,3-glucosidase: MSY001_3277.

This pathway is Metabolic pathways - Malassezia sympodialis.
KEGG pathway msym01100
Class: Pathway map
